One subsystem of 1382927.3 (emmamglass/Bacterial_Pathogens_GENRE_Database), a genome-scale metabolic model of Helicobacter pylori oki898: 3 reactions and 1 gene.
The model file names no subsystems; reactions are grouped by the subsystem or pathway that their identifiers have in BiGG, VMH, KEGG or MetaCyc, so a group may be only a fragment of its pathway.

reaction | equation | compartment | EC | gene rule | PMID
(-)-Limonene,NADPH:oxygen oxidoreductase (6-hydroxylating) | Limonene + NADPH + O2 + H+ → (-)-trans-Carveol + H2O + NADP | cytosol | 1.14.13.48 | ag:AAC25032 | -
Carveol Dehydrogenase | NADP + (-)-trans-Carveol ⇌ Carvol + NADPH + H+ | cytosol | 1.1.1.243 | ag:AAC25032 | -
(-)-Limonene,NADPH:oxygen oxidoreductase (7-hydroxylating) | NADPH + O2 + H+ + Limonene → Perillyl alcohol + H2O + NADP | cytosol | 1.14.13.49 | ag:AAC25032 | -

Subsystem: Monoterpenoid biosynthesis